One subsystem of AGORA2 Acinetobacter baumannii AB 2007 16 27 01, a genome-scale metabolic model of Acinetobacter baumannii AB 2007 16 27 01, version 2.01: 18 reactions and 6 genes.

- L-alanyl-L-aspartate + H2O <=> L-alanine + L-aspartate in the cytosol. Hydrolysis of L-alanyl-L-aspartate (EC 3.4.11.23), encoded by (B750_RS0111330 or B750_RS0108380) or B750_RS0119200 or (B750_RS0108835 or B750_RS0107700) or B750_RS0118765.
- L-alanyl-L-glutamine + H2O <=> L-alanine + L-glutamine in the cytosol. Hydrolysis of L-alanyl-L-glutamine (EC 3.4.11.23), encoded by (B750_RS0108380 or B750_RS0111330) or B750_RS0119200 or (B750_RS0107700 or B750_RS0108835) or B750_RS0118765.
- L-alanyl-L-glutamate + H2O <=> L-alanine + L-glutamate in the cytosol. Hydrolysis of L-alanyl-L-glutamate (EC 3.4.11.23), encoded by (B750_RS0111330 or B750_RS0108380) or B750_RS0119200 or (B750_RS0108835 or B750_RS0107700) or B750_RS0118765.
- L-alanylglycine + H2O <=> L-alanine + Glycine in the cytosol. Hydrolysis of L-alanylglycine (EC 3.4.11.23), encoded by (B750_RS0111330 or B750_RS0108380) or B750_RS0119200 or (B750_RS0108835 or B750_RS0107700) or B750_RS0118765.
- L-alanyl-L-histidine + H2O <=> L-alanine + L-histidine in the cytosol. Hydrolysis of L-alanyl-L-histidine (EC 3.4.11.23), encoded by (B750_RS0111330 or B750_RS0108380) or B750_RS0119200 or (B750_RS0108835 or B750_RS0107700) or B750_RS0118765.
- L-alanyl-L-leucine + H2O <=> L-alanine + L-leucine in the cytosol. Hydrolysis of L-alanyl-L-leucine (EC 3.4.11.23), encoded by (B750_RS0111330 or B750_RS0108380) or B750_RS0119200 or (B750_RS0108835 or B750_RS0107700) or B750_RS0118765.
- L-alanyl-L-threonine + H2O <=> L-alanine + L-threonine in the cytosol. Hydrolysis of L-alanyl-L-threonine (EC 3.4.11.23), encoded by (B750_RS0108380 or B750_RS0111330) or B750_RS0119200 or (B750_RS0107700 or B750_RS0108835) or B750_RS0118765.
- H2O + L-methionyl-L-alanine <=> L-alanine + L-methionine in the cytosol. Hydrolysis of L-methionyl-L-alanine (EC 3.4.11.23), encoded by (B750_RS0111330 or B750_RS0108380) or B750_RS0119200 or (B750_RS0108835 or B750_RS0107700) or B750_RS0118765.
- Glycyl-L-methionine + H2O <=> Glycine + L-methionine in the cytosol. Hydrolysis of Glycyl-L-methionine (EC 3.4.11.23), encoded by (B750_RS0111330 or B750_RS0108380) or B750_RS0119200 or (B750_RS0107700 or B750_RS0108835) or B750_RS0118765.
- Glycyl-L-asparagine + H2O <=> L-asparagine + Glycine in the cytosol. Hydrolysis of Glycyl-L-asparagine (EC 3.4.11.23), encoded by (B750_RS0111330 or B750_RS0108380) or B750_RS0119200 or (B750_RS0107700 or B750_RS0108835) or B750_RS0118765.
- Glycyl-L-aspartate + H2O <=> L-aspartate + Glycine in the cytosol. Hydrolysis of Glycyl-L-aspartate (EC 3.4.11.23), encoded by (B750_RS0111330 or B750_RS0108380) or B750_RS0119200 or (B750_RS0108835 or B750_RS0107700) or B750_RS0118765.
- Glycyl-L-glutamine + H2O <=> L-glutamine + Glycine in the cytosol. Hydrolysis of Glycyl-L-glutamine (EC 3.4.11.23), encoded by (B750_RS0108380 or B750_RS0111330) or B750_RS0119200 or (B750_RS0108835 or B750_RS0107700) or B750_RS0118765.
- Glycyl-L-glutamate + H2O <=> L-glutamate + Glycine in the cytosol. Hydrolysis of Glycyl-L-glutamate (EC 3.4.11.23), encoded by (B750_RS0108380 or B750_RS0111330) or B750_RS0119200 or (B750_RS0108835 or B750_RS0107700) or B750_RS0118765.
- Glycylleucine + H2O <=> Glycine + L-leucine in the cytosol. Hydrolysis of Glycylleucine (EC 3.4.11.2), encoded by (B750_RS0108380 or B750_RS0111330) or B750_RS0119200 or (B750_RS0107700 or B750_RS0108835) or B750_RS0118765.
- Glycylphenylalanine + H2O <=> Glycine + L-phenylalanine in the cytosol. Hydrolysis of Glycylphenylalanine (EC 3.4.11.2), encoded by (B750_RS0108380 or B750_RS0111330) or B750_RS0119200 or (B750_RS0107700 or B750_RS0108835) or B750_RS0118765.
- Glycylproline + H2O <=> Glycine + L-proline in the cytosol. Hydrolysis of Prolylglycine (EC 3.4.13.18), encoded by (B750_RS0111330 or B750_RS0108380) or B750_RS0119200 or (B750_RS0108835 or B750_RS0107700) or B750_RS0118765.
- Glycyl-L-tyrosine + H2O <=> Glycine + L-tyrosine in the cytosol. Hydrolysis of Glycyl-L-tyrosine (EC 3.4.11.23), encoded by (B750_RS0111330 or B750_RS0108380) or B750_RS0119200 or (B750_RS0107700 or B750_RS0108835) or B750_RS0118765.
- Gly-Cys + H2O => L-cysteine + Glycine in the cytosol. Gly-Cys aminopeptidase, encoded by (B750_RS0108380 or B750_RS0111330) or B750_RS0119200 or (B750_RS0107700 or B750_RS0108835) or B750_RS0118765.

Subsystem: Peptide metabolism